modelKMX_EST (edkerk/pcSecYeastSpecies): Transport (part 34 of 110)
Organism: an organism or community that the file does not name
21473 reactions and 269 genes.
The model file names no subsystems; reactions are grouped by the subsystem or pathway that their identifiers have in BiGG, VMH, KEGG or MetaCyc, so a group may be only a fragment of its pathway.

4323. KLMA_70145_COPII_common_ERGLA_Ypt1p_Uso1p_bug1p_Bet3p_Bet5p_Trs20p_Trs23p_Trs31p_Trs33p COPII fusion (KLMA_70145_COPII_ERGL_sec_Ypt1p_Uso1p_bug1p_Bet3p_Bet5p_Trs20p_Trs23p_Trs31p_Trs33p_complex)
   H2O [cytoplasm] + GTP [cytoplasm] + KLMA 70145 COP coated [cytoplasm] → H+ [cytoplasm] + phosphate [cytoplasm] + GDP [cytoplasm] + KLMA_70145[Golgi] [Golgi]

4324. KLMA_70152_OG_M1_ERNG_FLI_NG_Cwh41p_complex ER Glycan trimming I (KLMA_70152_ERNG_FLI_NG_sec_Cwh41p_complex)
   H2O[endoplasmic reticulum] + KLMA_70152_OG_M1_G3M9 [endoplasmic reticulum] → D-glucose[endoplasmic reticulum] + KLMA_70152_OG_M1_G2M9 [endoplasmic reticulum]

4325. KLMA_70152_OG_M1_ERNG_FLII_NG_Rot2p_complex ER Glycan trimming II (KLMA_70152_ERNG_FLII_NG_sec_Rot2p_complex)
   H2O[endoplasmic reticulum] + KLMA_70152_OG_M1_G2M9 [endoplasmic reticulum] → D-glucose[endoplasmic reticulum] + KLMA_70152_OG_M1_G1M9 [endoplasmic reticulum]

4326. KLMA_70152_OG_M1_ERNG_FLIII_NG_Rot2p_complex ER Glycan trimming III (KLMA_70152_ERNG_FLIII_NG_sec_Rot2p_complex)
   H2O[endoplasmic reticulum] + KLMA_70152_OG_M1_G1M9 [endoplasmic reticulum] → D-glucose[endoplasmic reticulum] + KLMA_70152_OG_M1_M9 [endoplasmic reticulum]

4327. KLMA_70152_OG_M1_ERNG_FLIV_NG_Mns1p_complex ER demanosylation I (KLMA_70152_ERNG_FLIV_NG_sec_Mns1p_complex)
   H2O[endoplasmic reticulum] + KLMA_70152_OG_M1_M9 [endoplasmic reticulum] → D-mannose [endoplasmic reticulum] + KLMA_70152_OG_M1_M8 [endoplasmic reticulum]

4328. KLMA_70152_OG_M1_M8_COPII_TransM_ERGL1B_sec_Sec12p_Sar1p_Sec23p_Sec24p_Bet1p_Bos1p_complex Pre budding complex forming for soluble proteins (KLMA_70152_COPII_TransM_ERGL1B_sec_Sec12p_Sar1p_Sec23p_Sec24p_Bet1p_Bos1p_complex)
   H2O[endoplasmic reticulum] + GTP [endoplasmic reticulum] + KLMA_70152_OG_M1_M8 [endoplasmic reticulum] → H+[endoplasmic reticulum] + GDP [endoplasmic reticulum] + phosphate [endoplasmic reticulum] + KLMA_70152_OG_M1_M8_COP_coated [endoplasmic reticulum]

4329. KLMA_70152_OG_M1_M8_COPII_common_ERGLA_Sec12p_Sar1p_Sec23p_Sec24p_Erv29p COPII formation (KLMA_70152_COPII_ERGL_sec_Sec13p_Sec31p_Sec16p_Sed4p_Sec5p_Sec17p_complex)
   KLMA_70152_OG_M1_M8_COP_coated [endoplasmic reticulum] → KLMA 70152 OG M1 M8 COP coated [cytoplasm]

4330. KLMA_70152_OG_M1_M8_COPII_common_ERGLA_Ypt1p_Uso1p_bug1p_Bet3p_Bet5p_Trs20p_Trs23p_Trs31p_Trs33p COPII fusion (KLMA_70152_COPII_ERGL_sec_Ypt1p_Uso1p_bug1p_Bet3p_Bet5p_Trs20p_Trs23p_Trs31p_Trs33p_complex)
   H2O [cytoplasm] + GTP [cytoplasm] + KLMA 70152 OG M1 M8 COP coated [cytoplasm] → H+ [cytoplasm] + phosphate [cytoplasm] + GDP [cytoplasm] + KLMA 70152 OG M1 M8[Golgi] [Golgi]

4331. KLMA 70152 OG M1 M9 ERAD misfold sec Kar2p complex (KLMA_70152_misfold_ERAD_sec_Kar2p_complex)
   12 H2O[endoplasmic reticulum] + 12 ATP [endoplasmic reticulum] + KLMA_70152_OG_M1_M9 [endoplasmic reticulum] → 12 H+[endoplasmic reticulum] + 12 phosphate [endoplasmic reticulum] + 12 ADP [endoplasmic reticulum] + KLMA_70152_OG_M1_M9_misf [endoplasmic reticulum]

4332. KLMA_70152_OG_M1_M9_ER demanosylation_s_ERAD3A_sec_Mns1p_complex (KLMA_70152_ERAD3A_sec_Mns1p_complex)
   H2O[endoplasmic reticulum] + KLMA_70152_OG_M1_M9_misf_G1 [endoplasmic reticulum] → D-mannose [endoplasmic reticulum] + KLMA_70152_OG_M1_M9_misf_G2 [endoplasmic reticulum]

4333. KLMA_70152_OG_M1_M9_ERNG_FL_NG_Htm1p_Pdi1P complex ER demanosylation (KLMA_70152_ERAD4A_sec_Mnl1p_Pdi1p_complex)
   H2O[endoplasmic reticulum] + KLMA_70152_OG_M1_M9_misf_G2 [endoplasmic reticulum] → D-mannose [endoplasmic reticulum] + KLMA_70152_OG_M1_M9_misf_G3 [endoplasmic reticulum]

4334. KLMA 70152 OG M1 M9 cycle accumulation sec acc kar2p complex (KLMA_70152_cycle_accumulation_sec_acc_Kar2p_complex)
   120 H2O[endoplasmic reticulum] + 120 ATP [endoplasmic reticulum] + KLMA_70152_OG_M1_M9_misf2 [endoplasmic reticulum] → 120 H+[endoplasmic reticulum] + 120 phosphate [endoplasmic reticulum] + 120 ADP [endoplasmic reticulum] + KLMA_70152_OG_M1_M9_misfolding_acc [endoplasmic reticulum]

4335. KLMA_70185_ERNG_FLI_NG_Cwh41p_complex ER Glycan trimming I (KLMA_70185_ERNG_FLI_NG_sec_Cwh41p_complex)
   H2O[endoplasmic reticulum] + KLMA_70185_G3M9 [endoplasmic reticulum] → D-glucose[endoplasmic reticulum] + KLMA_70185_G2M9 [endoplasmic reticulum]

4336. KLMA_70185_ERNG_FLII_NG_Rot2p_complex ER Glycan trimming II (KLMA_70185_ERNG_FLII_NG_sec_Rot2p_complex)
   H2O[endoplasmic reticulum] + KLMA_70185_G2M9 [endoplasmic reticulum] → D-glucose[endoplasmic reticulum] + KLMA_70185_G1M9 [endoplasmic reticulum]

4337. KLMA_70185_ERNG_FLIII_NG_Rot2p_complex ER Glycan trimming III (KLMA_70185_ERNG_FLIII_NG_sec_Rot2p_complex)
   H2O[endoplasmic reticulum] + KLMA_70185_G1M9 [endoplasmic reticulum] → D-glucose[endoplasmic reticulum] + KLMA_70185_M9 [endoplasmic reticulum]

4338. KLMA_70185_ERNG_FLIV_NG_Mns1p_complex ER demanosylation I (KLMA_70185_ERNG_FLIV_NG_sec_Mns1p_complex)
   H2O[endoplasmic reticulum] + KLMA_70185_M9 [endoplasmic reticulum] → D-mannose [endoplasmic reticulum] + KLMA_70185_M8 [endoplasmic reticulum]

4339. KLMA_70185_M8_COPII_TransM_ERGL1B_sec_Sec12p_Sar1p_Sec23p_Sec24p_Bet1p_Bos1p_complex Pre budding complex forming for soluble proteins (KLMA_70185_COPII_TransM_ERGL1B_sec_Sec12p_Sar1p_Sec23p_Sec24p_Bet1p_Bos1p_complex)
   H2O[endoplasmic reticulum] + GTP [endoplasmic reticulum] + KLMA_70185_M8 [endoplasmic reticulum] → H+[endoplasmic reticulum] + GDP [endoplasmic reticulum] + phosphate [endoplasmic reticulum] + KLMA_70185_M8_COP_coated [endoplasmic reticulum]

4340. KLMA_70185_M8_COPII_common_ERGLA_Sec12p_Sar1p_Sec23p_Sec24p_Erv29p COPII formation (KLMA_70185_COPII_ERGL_sec_Sec13p_Sec31p_Sec16p_Sed4p_Sec5p_Sec17p_complex)
   KLMA_70185_M8_COP_coated [endoplasmic reticulum] → KLMA 70185 M8 COP coated [cytoplasm]

4341. KLMA_70185_M8_COPII_common_ERGLA_Ypt1p_Uso1p_bug1p_Bet3p_Bet5p_Trs20p_Trs23p_Trs31p_Trs33p COPII fusion (KLMA_70185_COPII_ERGL_sec_Ypt1p_Uso1p_bug1p_Bet3p_Bet5p_Trs20p_Trs23p_Trs31p_Trs33p_complex)
   H2O [cytoplasm] + GTP [cytoplasm] + KLMA 70185 M8 COP coated [cytoplasm] → H+ [cytoplasm] + phosphate [cytoplasm] + GDP [cytoplasm] + KLMA 70185 M8[Golgi] [Golgi]

4342. KLMA 70185 M9 ERAD misfold sec Kar2p complex (KLMA_70185_misfold_ERAD_sec_Kar2p_complex)
   6 H2O[endoplasmic reticulum] + 6 ATP [endoplasmic reticulum] + KLMA_70185_M9 [endoplasmic reticulum] → 6 H+[endoplasmic reticulum] + 6 phosphate [endoplasmic reticulum] + 6 ADP [endoplasmic reticulum] + KLMA_70185_M9_misf [endoplasmic reticulum]

4343. KLMA_70185_M9_ER demanosylation_s_ERAD3A_sec_Mns1p_complex (KLMA_70185_ERAD3A_sec_Mns1p_complex)
   H2O[endoplasmic reticulum] + KLMA_70185_M9_misf_G1 [endoplasmic reticulum] → D-mannose [endoplasmic reticulum] + KLMA_70185_M9_misf_G2 [endoplasmic reticulum]

4344. KLMA_70185_M9_ERNG_FL_NG_Htm1p_Pdi1P complex ER demanosylation (KLMA_70185_ERAD4A_sec_Mnl1p_Pdi1p_complex)
   H2O[endoplasmic reticulum] + KLMA_70185_M9_misf_G2 [endoplasmic reticulum] → D-mannose [endoplasmic reticulum] + KLMA_70185_M9_misf_G3 [endoplasmic reticulum]

4345. KLMA 70185 M9 cycle accumulation sec acc kar2p complex (KLMA_70185_cycle_accumulation_sec_acc_Kar2p_complex)
   60 H2O[endoplasmic reticulum] + 60 ATP [endoplasmic reticulum] + KLMA_70185_M9_misf2 [endoplasmic reticulum] → 60 H+[endoplasmic reticulum] + 60 phosphate [endoplasmic reticulum] + 60 ADP [endoplasmic reticulum] + KLMA_70185_M9_misfolding_acc [endoplasmic reticulum]

4346. KLMA 70186 ERAD misfold sec Kar2p complex (KLMA_70186_misfold_ERAD_sec_Kar2p_complex)
   13 H2O[endoplasmic reticulum] + 13 ATP [endoplasmic reticulum] + KLMA_70186 [endoplasmic reticulum] → 13 H+[endoplasmic reticulum] + 13 phosphate [endoplasmic reticulum] + 13 ADP [endoplasmic reticulum] + KLMA_70186_misf [endoplasmic reticulum]

4347. KLMA 70186 cycle accumulation sec acc kar2p complex (KLMA_70186_cycle_accumulation_sec_acc_Kar2p_complex)
   130 H2O[endoplasmic reticulum] + 130 ATP [endoplasmic reticulum] + KLMA_70186_misf2 [endoplasmic reticulum] → 130 H+[endoplasmic reticulum] + 130 phosphate [endoplasmic reticulum] + 130 ADP [endoplasmic reticulum] + KLMA_70186_misfolding_acc [endoplasmic reticulum]

4348. KLMA_70186_COPII_TransM_ERGL1B_sec_Sec12p_Sar1p_Sec23p_Sec24p_Bet1p_Bos1p_complex Pre budding complex forming for soluble proteins (KLMA_70186_COPII_TransM_ERGL1B_sec_Sec12p_Sar1p_Sec23p_Sec24p_Bet1p_Bos1p_complex)
   H2O[endoplasmic reticulum] + GTP [endoplasmic reticulum] + KLMA_70186 [endoplasmic reticulum] → H+[endoplasmic reticulum] + GDP [endoplasmic reticulum] + phosphate [endoplasmic reticulum] + KLMA_70186_COP_coated [endoplasmic reticulum]

4349. KLMA_70186_COPII_common_ERGLA_Sec12p_Sar1p_Sec23p_Sec24p_Erv29p COPII formation (KLMA_70186_COPII_ERGL_sec_Sec13p_Sec31p_Sec16p_Sed4p_Sec5p_Sec17p_complex)
   KLMA_70186_COP_coated [endoplasmic reticulum] → KLMA 70186 COP coated [cytoplasm]

4350. KLMA_70186_COPII_common_ERGLA_Ypt1p_Uso1p_bug1p_Bet3p_Bet5p_Trs20p_Trs23p_Trs31p_Trs33p COPII fusion (KLMA_70186_COPII_ERGL_sec_Ypt1p_Uso1p_bug1p_Bet3p_Bet5p_Trs20p_Trs23p_Trs31p_Trs33p_complex)
   H2O [cytoplasm] + GTP [cytoplasm] + KLMA 70186 COP coated [cytoplasm] → H+ [cytoplasm] + phosphate [cytoplasm] + GDP [cytoplasm] + KLMA_70186[Golgi] [Golgi]

4351. KLMA_70191_OG_M1_ERNG_FLI_NG_Cwh41p_complex ER Glycan trimming I (KLMA_70191_ERNG_FLI_NG_sec_Cwh41p_complex)
   10 H2O[endoplasmic reticulum] + KLMA_70191_OG_M1_G3M9 [endoplasmic reticulum] → 10 D-glucose[endoplasmic reticulum] + KLMA_70191_OG_M1_G2M9 [endoplasmic reticulum]

4352. KLMA_70191_OG_M1_ERNG_FLII_NG_Rot2p_complex ER Glycan trimming II (KLMA_70191_ERNG_FLII_NG_sec_Rot2p_complex)
   10 H2O[endoplasmic reticulum] + KLMA_70191_OG_M1_G2M9 [endoplasmic reticulum] → 10 D-glucose[endoplasmic reticulum] + KLMA_70191_OG_M1_G1M9 [endoplasmic reticulum]

4353. KLMA_70191_OG_M1_ERNG_FLIII_NG_Rot2p_complex ER Glycan trimming III (KLMA_70191_ERNG_FLIII_NG_sec_Rot2p_complex)
   10 H2O[endoplasmic reticulum] + KLMA_70191_OG_M1_G1M9 [endoplasmic reticulum] → 10 D-glucose[endoplasmic reticulum] + KLMA_70191_OG_M1_M9 [endoplasmic reticulum]

4354. KLMA_70191_OG_M1_ERNG_FLIV_NG_Mns1p_complex ER demanosylation I (KLMA_70191_ERNG_FLIV_NG_sec_Mns1p_complex)
   10 H2O[endoplasmic reticulum] + KLMA_70191_OG_M1_M9 [endoplasmic reticulum] → 10 D-mannose [endoplasmic reticulum] + KLMA_70191_OG_M1_M8 [endoplasmic reticulum]

4355. KLMA_70191_OG_M1_M8_COPII_TransM_ERGL1B_sec_Sec12p_Sar1p_Sec23p_Sec24p_Bet1p_Bos1p_complex Pre budding complex forming for soluble proteins (KLMA_70191_COPII_TransM_ERGL1B_sec_Sec12p_Sar1p_Sec23p_Sec24p_Bet1p_Bos1p_complex)
   H2O[endoplasmic reticulum] + GTP [endoplasmic reticulum] + KLMA_70191_OG_M1_M8 [endoplasmic reticulum] → H+[endoplasmic reticulum] + GDP [endoplasmic reticulum] + phosphate [endoplasmic reticulum] + KLMA_70191_OG_M1_M8_COP_coated [endoplasmic reticulum]

4356. KLMA_70191_OG_M1_M8_COPII_common_ERGLA_Sec12p_Sar1p_Sec23p_Sec24p_Erv29p COPII formation (KLMA_70191_COPII_ERGL_sec_Sec13p_Sec31p_Sec16p_Sed4p_Sec5p_Sec17p_complex)
   KLMA_70191_OG_M1_M8_COP_coated [endoplasmic reticulum] → KLMA 70191 OG M1 M8 COP coated [cytoplasm]

4357. KLMA_70191_OG_M1_M8_COPII_common_ERGLA_Ypt1p_Uso1p_bug1p_Bet3p_Bet5p_Trs20p_Trs23p_Trs31p_Trs33p COPII fusion (KLMA_70191_COPII_ERGL_sec_Ypt1p_Uso1p_bug1p_Bet3p_Bet5p_Trs20p_Trs23p_Trs31p_Trs33p_complex)
   H2O [cytoplasm] + GTP [cytoplasm] + KLMA 70191 OG M1 M8 COP coated [cytoplasm] → H+ [cytoplasm] + phosphate [cytoplasm] + GDP [cytoplasm] + KLMA 70191 OG M1 M8[Golgi] [Golgi]

4358. KLMA 70191 OG M1 M9 ERAD misfold sec Kar2p complex (KLMA_70191_misfold_ERAD_sec_Kar2p_complex)
   29 H2O[endoplasmic reticulum] + 29 ATP [endoplasmic reticulum] + KLMA_70191_OG_M1_M9 [endoplasmic reticulum] → 29 H+[endoplasmic reticulum] + 29 phosphate [endoplasmic reticulum] + 29 ADP [endoplasmic reticulum] + KLMA_70191_OG_M1_M9_misf [endoplasmic reticulum]

4359. KLMA_70191_OG_M1_M9_ER demanosylation_s_ERAD3A_sec_Mns1p_complex (KLMA_70191_ERAD3A_sec_Mns1p_complex)
   10 H2O[endoplasmic reticulum] + KLMA_70191_OG_M1_M9_misf_G1 [endoplasmic reticulum] → 10 D-mannose [endoplasmic reticulum] + KLMA_70191_OG_M1_M9_misf_G2 [endoplasmic reticulum]

4360. KLMA_70191_OG_M1_M9_ERNG_FL_NG_Htm1p_Pdi1P complex ER demanosylation (KLMA_70191_ERAD4A_sec_Mnl1p_Pdi1p_complex)
   10 H2O[endoplasmic reticulum] + KLMA_70191_OG_M1_M9_misf_G2 [endoplasmic reticulum] → 10 D-mannose [endoplasmic reticulum] + KLMA_70191_OG_M1_M9_misf_G3 [endoplasmic reticulum]

4361. KLMA 70191 OG M1 M9 cycle accumulation sec acc kar2p complex (KLMA_70191_cycle_accumulation_sec_acc_Kar2p_complex)
   290 H2O[endoplasmic reticulum] + 290 ATP [endoplasmic reticulum] + KLMA_70191_OG_M1_M9_misf2 [endoplasmic reticulum] → 290 H+[endoplasmic reticulum] + 290 phosphate [endoplasmic reticulum] + 290 ADP [endoplasmic reticulum] + KLMA_70191_OG_M1_M9_misfolding_acc [endoplasmic reticulum]

4362. KLMA_70199_OG_M1_ERNG_FLI_NG_Cwh41p_complex ER Glycan trimming I (KLMA_70199_ERNG_FLI_NG_sec_Cwh41p_complex)
   5 H2O[endoplasmic reticulum] + KLMA_70199_OG_M1_G3M9 [endoplasmic reticulum] → 5 D-glucose[endoplasmic reticulum] + KLMA_70199_OG_M1_G2M9 [endoplasmic reticulum]

4363. KLMA_70199_OG_M1_ERNG_FLII_NG_Rot2p_complex ER Glycan trimming II (KLMA_70199_ERNG_FLII_NG_sec_Rot2p_complex)
   5 H2O[endoplasmic reticulum] + KLMA_70199_OG_M1_G2M9 [endoplasmic reticulum] → 5 D-glucose[endoplasmic reticulum] + KLMA_70199_OG_M1_G1M9 [endoplasmic reticulum]

4364. KLMA_70199_OG_M1_ERNG_FLIII_NG_Rot2p_complex ER Glycan trimming III (KLMA_70199_ERNG_FLIII_NG_sec_Rot2p_complex)
   5 H2O[endoplasmic reticulum] + KLMA_70199_OG_M1_G1M9 [endoplasmic reticulum] → 5 D-glucose[endoplasmic reticulum] + KLMA_70199_OG_M1_M9 [endoplasmic reticulum]

4365. KLMA_70199_OG_M1_ERNG_FLIV_NG_Mns1p_complex ER demanosylation I (KLMA_70199_ERNG_FLIV_NG_sec_Mns1p_complex)
   5 H2O[endoplasmic reticulum] + KLMA_70199_OG_M1_M9 [endoplasmic reticulum] → 5 D-mannose [endoplasmic reticulum] + KLMA_70199_OG_M1_M8 [endoplasmic reticulum]

4366. KLMA_70199_OG_M1_M8_COPII_TransM_ERGL1B_sec_Sec12p_Sar1p_Sec23p_Sec24p_Bet1p_Bos1p_complex Pre budding complex forming for soluble proteins (KLMA_70199_COPII_TransM_ERGL1B_sec_Sec12p_Sar1p_Sec23p_Sec24p_Bet1p_Bos1p_complex)
   H2O[endoplasmic reticulum] + GTP [endoplasmic reticulum] + KLMA_70199_OG_M1_M8 [endoplasmic reticulum] → H+[endoplasmic reticulum] + GDP [endoplasmic reticulum] + phosphate [endoplasmic reticulum] + KLMA_70199_OG_M1_M8_COP_coated [endoplasmic reticulum]

4367. KLMA_70199_OG_M1_M8_COPII_common_ERGLA_Sec12p_Sar1p_Sec23p_Sec24p_Erv29p COPII formation (KLMA_70199_COPII_ERGL_sec_Sec13p_Sec31p_Sec16p_Sed4p_Sec5p_Sec17p_complex)
   KLMA_70199_OG_M1_M8_COP_coated [endoplasmic reticulum] → KLMA 70199 OG M1 M8 COP coated [cytoplasm]

4368. KLMA_70199_OG_M1_M8_COPII_common_ERGLA_Ypt1p_Uso1p_bug1p_Bet3p_Bet5p_Trs20p_Trs23p_Trs31p_Trs33p COPII fusion (KLMA_70199_COPII_ERGL_sec_Ypt1p_Uso1p_bug1p_Bet3p_Bet5p_Trs20p_Trs23p_Trs31p_Trs33p_complex)
   H2O [cytoplasm] + GTP [cytoplasm] + KLMA 70199 OG M1 M8 COP coated [cytoplasm] → H+ [cytoplasm] + phosphate [cytoplasm] + GDP [cytoplasm] + KLMA 70199 OG M1 M8[Golgi] [Golgi]

4369. KLMA 70199 OG M1 M9 ERAD misfold sec Kar2p complex (KLMA_70199_misfold_ERAD_sec_Kar2p_complex)
   13 H2O[endoplasmic reticulum] + 13 ATP [endoplasmic reticulum] + KLMA_70199_OG_M1_M9 [endoplasmic reticulum] → 13 H+[endoplasmic reticulum] + 13 phosphate [endoplasmic reticulum] + 13 ADP [endoplasmic reticulum] + KLMA_70199_OG_M1_M9_misf [endoplasmic reticulum]

4370. KLMA_40539_GPI_the luminal part of the protein is attached to a GPI anchor via a phosphoethanolaminethe luminal part of the protein is attached to a GPI anchor via a phosphoethanolamine_GPIR_complex (KLMA_40539_GPIRI_sec_GPIR_complex)
   6-O-2-O-((2-aminoethyl)phosphoryl)-alpha-D-mannosyl-(1-2)-{alpha-D-mannosyl-2-O-((2-aminoethyl)phosphoryl)-(1-2)-alpha-D-mannosyl-(1-6)-2-O-((2-aminoethyl)phosphoryl)-alpha-D-mannosyl-(1-4)-alpha-D-glucosaminyl}-O-acyl-1-phosphatidyl-1D-myo-inositol [endoplasmic reticulum] + KLMA_40539 [endoplasmic reticulum] → H2O[endoplasmic reticulum] + KLMA_40539_GPI_G1 [endoplasmic reticulum]

4371. KLMA_40539_GPI_removes the acyl chain from the inositol_Bst1p (KLMA_40539_GPIRII_sec_Bst1p_complex)
   KLMA_40539_GPI_G1 [endoplasmic reticulum] → palmitate [endoplasmic reticulum membrane] + KLMA_40539_GPI_G2 [endoplasmic reticulum]

4372. KLMA_70199_OG_M1_M9_ER demanosylation_s_ERAD3A_sec_Mns1p_complex (KLMA_70199_ERAD3A_sec_Mns1p_complex)
   5 H2O[endoplasmic reticulum] + KLMA_70199_OG_M1_M9_misf_G1 [endoplasmic reticulum] → 5 D-mannose [endoplasmic reticulum] + KLMA_70199_OG_M1_M9_misf_G2 [endoplasmic reticulum]

4373. KLMA_70199_OG_M1_M9_ERNG_FL_NG_Htm1p_Pdi1P complex ER demanosylation (KLMA_70199_ERAD4A_sec_Mnl1p_Pdi1p_complex)
   5 H2O[endoplasmic reticulum] + KLMA_70199_OG_M1_M9_misf_G2 [endoplasmic reticulum] → 5 D-mannose [endoplasmic reticulum] + KLMA_70199_OG_M1_M9_misf_G3 [endoplasmic reticulum]

4374. KLMA 70199 OG M1 M9 cycle accumulation sec acc kar2p complex (KLMA_70199_cycle_accumulation_sec_acc_Kar2p_complex)
   130 H2O[endoplasmic reticulum] + 130 ATP [endoplasmic reticulum] + KLMA_70199_OG_M1_M9_misf2 [endoplasmic reticulum] → 130 H+[endoplasmic reticulum] + 130 phosphate [endoplasmic reticulum] + 130 ADP [endoplasmic reticulum] + KLMA_70199_OG_M1_M9_misfolding_acc [endoplasmic reticulum]

4375. KLMA_70202_ERNG_FLI_NG_Cwh41p_complex ER Glycan trimming I (KLMA_70202_ERNG_FLI_NG_sec_Cwh41p_complex)
   H2O[endoplasmic reticulum] + KLMA_70202_G3M9 [endoplasmic reticulum] → D-glucose[endoplasmic reticulum] + KLMA_70202_G2M9 [endoplasmic reticulum]

4376. KLMA_70202_ERNG_FLII_NG_Rot2p_complex ER Glycan trimming II (KLMA_70202_ERNG_FLII_NG_sec_Rot2p_complex)
   H2O[endoplasmic reticulum] + KLMA_70202_G2M9 [endoplasmic reticulum] → D-glucose[endoplasmic reticulum] + KLMA_70202_G1M9 [endoplasmic reticulum]

4377. KLMA_70202_ERNG_FLIII_NG_Rot2p_complex ER Glycan trimming III (KLMA_70202_ERNG_FLIII_NG_sec_Rot2p_complex)
   H2O[endoplasmic reticulum] + KLMA_70202_G1M9 [endoplasmic reticulum] → D-glucose[endoplasmic reticulum] + KLMA_70202_M9 [endoplasmic reticulum]

4378. KLMA_70202_ERNG_FLIV_NG_Mns1p_complex ER demanosylation I (KLMA_70202_ERNG_FLIV_NG_sec_Mns1p_complex)
   H2O[endoplasmic reticulum] + KLMA_70202_M9 [endoplasmic reticulum] → D-mannose [endoplasmic reticulum] + KLMA_70202_M8 [endoplasmic reticulum]

4379. KLMA_70202_M8_COPII_TransM_ERGL1B_sec_Sec12p_Sar1p_Sec23p_Sec24p_Bet1p_Bos1p_complex Pre budding complex forming for soluble proteins (KLMA_70202_COPII_TransM_ERGL1B_sec_Sec12p_Sar1p_Sec23p_Sec24p_Bet1p_Bos1p_complex)
   H2O[endoplasmic reticulum] + GTP [endoplasmic reticulum] + KLMA_70202_M8 [endoplasmic reticulum] → H+[endoplasmic reticulum] + GDP [endoplasmic reticulum] + phosphate [endoplasmic reticulum] + KLMA_70202_M8_COP_coated [endoplasmic reticulum]

4380. KLMA_70202_M8_COPII_common_ERGLA_Sec12p_Sar1p_Sec23p_Sec24p_Erv29p COPII formation (KLMA_70202_COPII_ERGL_sec_Sec13p_Sec31p_Sec16p_Sed4p_Sec5p_Sec17p_complex)
   KLMA_70202_M8_COP_coated [endoplasmic reticulum] → KLMA 70202 M8 COP coated [cytoplasm]

4381. KLMA_70202_M8_COPII_common_ERGLA_Ypt1p_Uso1p_bug1p_Bet3p_Bet5p_Trs20p_Trs23p_Trs31p_Trs33p COPII fusion (KLMA_70202_COPII_ERGL_sec_Ypt1p_Uso1p_bug1p_Bet3p_Bet5p_Trs20p_Trs23p_Trs31p_Trs33p_complex)
   H2O [cytoplasm] + GTP [cytoplasm] + KLMA 70202 M8 COP coated [cytoplasm] → H+ [cytoplasm] + phosphate [cytoplasm] + GDP [cytoplasm] + KLMA 70202 M8[Golgi] [Golgi]

4382. KLMA 70202 M9 ERAD misfold sec Kar2p complex (KLMA_70202_misfold_ERAD_sec_Kar2p_complex)
   5 H2O[endoplasmic reticulum] + 5 ATP [endoplasmic reticulum] + KLMA_70202_M9 [endoplasmic reticulum] → 5 H+[endoplasmic reticulum] + 5 phosphate [endoplasmic reticulum] + 5 ADP [endoplasmic reticulum] + KLMA_70202_M9_misf [endoplasmic reticulum]

4383. KLMA_70202_M9_ER demanosylation_s_ERAD3A_sec_Mns1p_complex (KLMA_70202_ERAD3A_sec_Mns1p_complex)
   H2O[endoplasmic reticulum] + KLMA_70202_M9_misf_G1 [endoplasmic reticulum] → D-mannose [endoplasmic reticulum] + KLMA_70202_M9_misf_G2 [endoplasmic reticulum]

4384. KLMA_70202_M9_ERNG_FL_NG_Htm1p_Pdi1P complex ER demanosylation (KLMA_70202_ERAD4A_sec_Mnl1p_Pdi1p_complex)
   H2O[endoplasmic reticulum] + KLMA_70202_M9_misf_G2 [endoplasmic reticulum] → D-mannose [endoplasmic reticulum] + KLMA_70202_M9_misf_G3 [endoplasmic reticulum]

4385. KLMA 70202 M9 cycle accumulation sec acc kar2p complex (KLMA_70202_cycle_accumulation_sec_acc_Kar2p_complex)
   50 H2O[endoplasmic reticulum] + 50 ATP [endoplasmic reticulum] + KLMA_70202_M9_misf2 [endoplasmic reticulum] → 50 H+[endoplasmic reticulum] + 50 phosphate [endoplasmic reticulum] + 50 ADP [endoplasmic reticulum] + KLMA_70202_M9_misfolding_acc [endoplasmic reticulum]

4386. KLMA 70214 ERAD misfold sec Kar2p complex (KLMA_70214_misfold_ERAD_sec_Kar2p_complex)
   14 H2O[endoplasmic reticulum] + 14 ATP [endoplasmic reticulum] + KLMA_70214 [endoplasmic reticulum] → 14 H+[endoplasmic reticulum] + 14 phosphate [endoplasmic reticulum] + 14 ADP [endoplasmic reticulum] + KLMA_70214_misf [endoplasmic reticulum]

4387. KLMA 70214 cycle accumulation sec acc kar2p complex (KLMA_70214_cycle_accumulation_sec_acc_Kar2p_complex)
   140 H2O[endoplasmic reticulum] + 140 ATP [endoplasmic reticulum] + KLMA_70214_misf2 [endoplasmic reticulum] → 140 H+[endoplasmic reticulum] + 140 phosphate [endoplasmic reticulum] + 140 ADP [endoplasmic reticulum] + KLMA_70214_misfolding_acc [endoplasmic reticulum]

4388. KLMA_70214_COPII_TransM_ERGL1B_sec_Sec12p_Sar1p_Sec23p_Sec24p_Bet1p_Bos1p_complex Pre budding complex forming for soluble proteins (KLMA_70214_COPII_TransM_ERGL1B_sec_Sec12p_Sar1p_Sec23p_Sec24p_Bet1p_Bos1p_complex)
   H2O[endoplasmic reticulum] + GTP [endoplasmic reticulum] + KLMA_70214 [endoplasmic reticulum] → H+[endoplasmic reticulum] + GDP [endoplasmic reticulum] + phosphate [endoplasmic reticulum] + KLMA_70214_COP_coated [endoplasmic reticulum]

4389. KLMA_70214_COPII_common_ERGLA_Sec12p_Sar1p_Sec23p_Sec24p_Erv29p COPII formation (KLMA_70214_COPII_ERGL_sec_Sec13p_Sec31p_Sec16p_Sed4p_Sec5p_Sec17p_complex)
   KLMA_70214_COP_coated [endoplasmic reticulum] → KLMA 70214 COP coated [cytoplasm]

4390. KLMA_70214_COPII_common_ERGLA_Ypt1p_Uso1p_bug1p_Bet3p_Bet5p_Trs20p_Trs23p_Trs31p_Trs33p COPII fusion (KLMA_70214_COPII_ERGL_sec_Ypt1p_Uso1p_bug1p_Bet3p_Bet5p_Trs20p_Trs23p_Trs31p_Trs33p_complex)
   H2O [cytoplasm] + GTP [cytoplasm] + KLMA 70214 COP coated [cytoplasm] → H+ [cytoplasm] + phosphate [cytoplasm] + GDP [cytoplasm] + KLMA_70214[Golgi] [Golgi]

4391. KLMA 70216 OG M1 ERAD misfold sec Kar2p complex (KLMA_70216_misfold_ERAD_sec_Kar2p_complex)
   4 H2O[endoplasmic reticulum] + 4 ATP [endoplasmic reticulum] + KLMA_70216_OG_M1 [endoplasmic reticulum] → 4 H+[endoplasmic reticulum] + 4 phosphate [endoplasmic reticulum] + 4 ADP [endoplasmic reticulum] + KLMA_70216_OG_M1_misf [endoplasmic reticulum]

4392. KLMA 70216 OG M1 cycle accumulation sec acc kar2p complex (KLMA_70216_cycle_accumulation_sec_acc_Kar2p_complex)
   40 H2O[endoplasmic reticulum] + 40 ATP [endoplasmic reticulum] + KLMA_70216_OG_M1_misf2 [endoplasmic reticulum] → 40 H+[endoplasmic reticulum] + 40 phosphate [endoplasmic reticulum] + 40 ADP [endoplasmic reticulum] + KLMA_70216_OG_M1_misfolding_acc [endoplasmic reticulum]

4393. KLMA_70216_OG_M1_COPII_TransM_ERGL1B_sec_Sec12p_Sar1p_Sec23p_Sec24p_Bet1p_Bos1p_complex Pre budding complex forming for soluble proteins (KLMA_70216_COPII_TransM_ERGL1B_sec_Sec12p_Sar1p_Sec23p_Sec24p_Bet1p_Bos1p_complex)
   H2O[endoplasmic reticulum] + GTP [endoplasmic reticulum] + KLMA_70216_OG_M1 [endoplasmic reticulum] → H+[endoplasmic reticulum] + GDP [endoplasmic reticulum] + phosphate [endoplasmic reticulum] + KLMA_70216_OG_M1_COP_coated [endoplasmic reticulum]

4394. KLMA_70216_OG_M1_COPII_common_ERGLA_Sec12p_Sar1p_Sec23p_Sec24p_Erv29p COPII formation (KLMA_70216_COPII_ERGL_sec_Sec13p_Sec31p_Sec16p_Sed4p_Sec5p_Sec17p_complex)
   KLMA_70216_OG_M1_COP_coated [endoplasmic reticulum] → KLMA 70216 OG M1 COP coated [cytoplasm]

4395. KLMA_70216_OG_M1_COPII_common_ERGLA_Ypt1p_Uso1p_bug1p_Bet3p_Bet5p_Trs20p_Trs23p_Trs31p_Trs33p COPII fusion (KLMA_70216_COPII_ERGL_sec_Ypt1p_Uso1p_bug1p_Bet3p_Bet5p_Trs20p_Trs23p_Trs31p_Trs33p_complex)
   H2O [cytoplasm] + GTP [cytoplasm] + KLMA 70216 OG M1 COP coated [cytoplasm] → H+ [cytoplasm] + phosphate [cytoplasm] + GDP [cytoplasm] + KLMA 70216 OG M1[Golgi] [Golgi]

4396. KLMA_70218_GPI_removal of the unsaturated acyl chain at the sn-2 position of diacylglycerol to form lyso-GPI_Per1p (KLMA_70218_GPIRIII_sec_Per1p_complex)
   H2O[endoplasmic reticulum] + KLMA_70218_GPI_G2 [endoplasmic reticulum] → oleate [endoplasmic reticulum] + KLMA_70218_GPI_G3 [endoplasmic reticulum]

4397. KLMA 70218 GPI G6 GPImisfoldII (KLMA_70218_ERAD5A)
   H2O[endoplasmic reticulum] + KLMA_70218_GPI_G6_misf_G3 [endoplasmic reticulum] → 6-O-2-O-alpha-D-mannosyl-(1-2)-{alpha-D-mannosyl-2-O-((2-aminoethyl)phosphoryl)-(1-2)-alpha-D-mannosyl-(1-6)-2-O-((2-aminoethyl)phosphoryl)-alpha-D-mannosyl-(1-4)-alpha-D-glucosaminyl}-O-inositol-P-ceramide C (C26) [endoplasmic reticulum] + KLMA_70218_GPI_G6_misf_G4 [endoplasmic reticulum]

4398. KLMA 70218 GPI G6 cycle accumulation sec acc kar2p complex (KLMA_70218_cycle_accumulation_sec_acc_Kar2p_complex)
   70 H2O[endoplasmic reticulum] + 70 ATP [endoplasmic reticulum] + KLMA_70218_GPI_G6_misf2 [endoplasmic reticulum] → 70 H+[endoplasmic reticulum] + 70 phosphate [endoplasmic reticulum] + 70 ADP [endoplasmic reticulum] + KLMA_70218_GPI_G6_misfolding_acc [endoplasmic reticulum]

4399. KLMA_70223_ERNG_FLI_NG_Cwh41p_complex ER Glycan trimming I (KLMA_70223_ERNG_FLI_NG_sec_Cwh41p_complex)
   2 H2O[endoplasmic reticulum] + KLMA_70223_G3M9 [endoplasmic reticulum] → 2 D-glucose[endoplasmic reticulum] + KLMA_70223_G2M9 [endoplasmic reticulum]

4400. KLMA_70223_ERNG_FLII_NG_Rot2p_complex ER Glycan trimming II (KLMA_70223_ERNG_FLII_NG_sec_Rot2p_complex)
   2 H2O[endoplasmic reticulum] + KLMA_70223_G2M9 [endoplasmic reticulum] → 2 D-glucose[endoplasmic reticulum] + KLMA_70223_G1M9 [endoplasmic reticulum]

4401. KLMA_70223_ERNG_FLIII_NG_Rot2p_complex ER Glycan trimming III (KLMA_70223_ERNG_FLIII_NG_sec_Rot2p_complex)
   2 H2O[endoplasmic reticulum] + KLMA_70223_G1M9 [endoplasmic reticulum] → 2 D-glucose[endoplasmic reticulum] + KLMA_70223_M9 [endoplasmic reticulum]

4402. KLMA_70223_ERNG_FLIV_NG_Mns1p_complex ER demanosylation I (KLMA_70223_ERNG_FLIV_NG_sec_Mns1p_complex)
   2 H2O[endoplasmic reticulum] + KLMA_70223_M9 [endoplasmic reticulum] → 2 D-mannose [endoplasmic reticulum] + KLMA_70223_M8 [endoplasmic reticulum]

4403. KLMA_70223_M8_COPII_TransM_ERGL1B_sec_Sec12p_Sar1p_Sec23p_Sec24p_Bet1p_Bos1p_complex Pre budding complex forming for soluble proteins (KLMA_70223_COPII_TransM_ERGL1B_sec_Sec12p_Sar1p_Sec23p_Sec24p_Bet1p_Bos1p_complex)
   H2O[endoplasmic reticulum] + GTP [endoplasmic reticulum] + KLMA_70223_M8 [endoplasmic reticulum] → H+[endoplasmic reticulum] + GDP [endoplasmic reticulum] + phosphate [endoplasmic reticulum] + KLMA_70223_M8_COP_coated [endoplasmic reticulum]

4404. KLMA_70223_M8_COPII_common_ERGLA_Sec12p_Sar1p_Sec23p_Sec24p_Erv29p COPII formation (KLMA_70223_COPII_ERGL_sec_Sec13p_Sec31p_Sec16p_Sed4p_Sec5p_Sec17p_complex)
   KLMA_70223_M8_COP_coated [endoplasmic reticulum] → KLMA 70223 M8 COP coated [cytoplasm]

4405. KLMA_70223_M8_COPII_common_ERGLA_Ypt1p_Uso1p_bug1p_Bet3p_Bet5p_Trs20p_Trs23p_Trs31p_Trs33p COPII fusion (KLMA_70223_COPII_ERGL_sec_Ypt1p_Uso1p_bug1p_Bet3p_Bet5p_Trs20p_Trs23p_Trs31p_Trs33p_complex)
   H2O [cytoplasm] + GTP [cytoplasm] + KLMA 70223 M8 COP coated [cytoplasm] → H+ [cytoplasm] + phosphate [cytoplasm] + GDP [cytoplasm] + KLMA 70223 M8[Golgi] [Golgi]

4406. KLMA 70223 M9 ERAD misfold sec Kar2p complex (KLMA_70223_misfold_ERAD_sec_Kar2p_complex)
   8 H2O[endoplasmic reticulum] + 8 ATP [endoplasmic reticulum] + KLMA_70223_M9 [endoplasmic reticulum] → 8 H+[endoplasmic reticulum] + 8 phosphate [endoplasmic reticulum] + 8 ADP [endoplasmic reticulum] + KLMA_70223_M9_misf [endoplasmic reticulum]

4407. KLMA_70223_M9_ER demanosylation_s_ERAD3A_sec_Mns1p_complex (KLMA_70223_ERAD3A_sec_Mns1p_complex)
   2 H2O[endoplasmic reticulum] + KLMA_70223_M9_misf_G1 [endoplasmic reticulum] → 2 D-mannose [endoplasmic reticulum] + KLMA_70223_M9_misf_G2 [endoplasmic reticulum]

4408. KLMA_70223_M9_ERNG_FL_NG_Htm1p_Pdi1P complex ER demanosylation (KLMA_70223_ERAD4A_sec_Mnl1p_Pdi1p_complex)
   2 H2O[endoplasmic reticulum] + KLMA_70223_M9_misf_G2 [endoplasmic reticulum] → 2 D-mannose [endoplasmic reticulum] + KLMA_70223_M9_misf_G3 [endoplasmic reticulum]

4409. KLMA 70223 M9 cycle accumulation sec acc kar2p complex (KLMA_70223_cycle_accumulation_sec_acc_Kar2p_complex)
   80 H2O[endoplasmic reticulum] + 80 ATP [endoplasmic reticulum] + KLMA_70223_M9_misf2 [endoplasmic reticulum] → 80 H+[endoplasmic reticulum] + 80 phosphate [endoplasmic reticulum] + 80 ADP [endoplasmic reticulum] + KLMA_70223_M9_misfolding_acc [endoplasmic reticulum]

4410. KLMA 70251 OG M1 ERAD misfold sec Kar2p complex (KLMA_70251_misfold_ERAD_sec_Kar2p_complex)
   14 H2O[endoplasmic reticulum] + 14 ATP [endoplasmic reticulum] + KLMA_70251_OG_M1 [endoplasmic reticulum] → 14 H+[endoplasmic reticulum] + 14 phosphate [endoplasmic reticulum] + 14 ADP [endoplasmic reticulum] + KLMA_70251_OG_M1_misf [endoplasmic reticulum]

4411. KLMA 70251 OG M1 cycle accumulation sec acc kar2p complex (KLMA_70251_cycle_accumulation_sec_acc_Kar2p_complex)
   140 H2O[endoplasmic reticulum] + 140 ATP [endoplasmic reticulum] + KLMA_70251_OG_M1_misf2 [endoplasmic reticulum] → 140 H+[endoplasmic reticulum] + 140 phosphate [endoplasmic reticulum] + 140 ADP [endoplasmic reticulum] + KLMA_70251_OG_M1_misfolding_acc [endoplasmic reticulum]

4412. KLMA_70251_OG_M1_COPII_TransM_ERGL1B_sec_Sec12p_Sar1p_Sec23p_Sec24p_Bet1p_Bos1p_complex Pre budding complex forming for soluble proteins (KLMA_70251_COPII_TransM_ERGL1B_sec_Sec12p_Sar1p_Sec23p_Sec24p_Bet1p_Bos1p_complex)
   H2O[endoplasmic reticulum] + GTP [endoplasmic reticulum] + KLMA_70251_OG_M1 [endoplasmic reticulum] → H+[endoplasmic reticulum] + GDP [endoplasmic reticulum] + phosphate [endoplasmic reticulum] + KLMA_70251_OG_M1_COP_coated [endoplasmic reticulum]

4413. KLMA_70251_OG_M1_COPII_common_ERGLA_Sec12p_Sar1p_Sec23p_Sec24p_Erv29p COPII formation (KLMA_70251_COPII_ERGL_sec_Sec13p_Sec31p_Sec16p_Sed4p_Sec5p_Sec17p_complex)
   KLMA_70251_OG_M1_COP_coated [endoplasmic reticulum] → KLMA 70251 OG M1 COP coated [cytoplasm]

4414. KLMA_70251_OG_M1_COPII_common_ERGLA_Ypt1p_Uso1p_bug1p_Bet3p_Bet5p_Trs20p_Trs23p_Trs31p_Trs33p COPII fusion (KLMA_70251_COPII_ERGL_sec_Ypt1p_Uso1p_bug1p_Bet3p_Bet5p_Trs20p_Trs23p_Trs31p_Trs33p_complex)
   H2O [cytoplasm] + GTP [cytoplasm] + KLMA 70251 OG M1 COP coated [cytoplasm] → H+ [cytoplasm] + phosphate [cytoplasm] + GDP [cytoplasm] + KLMA 70251 OG M1[Golgi] [Golgi]

4415. KLMA_70262_ERNG_FLI_NG_Cwh41p_complex ER Glycan trimming I (KLMA_70262_ERNG_FLI_NG_sec_Cwh41p_complex)
   3 H2O[endoplasmic reticulum] + KLMA_70262_G3M9 [endoplasmic reticulum] → 3 D-glucose[endoplasmic reticulum] + KLMA_70262_G2M9 [endoplasmic reticulum]

4416. KLMA_70262_ERNG_FLII_NG_Rot2p_complex ER Glycan trimming II (KLMA_70262_ERNG_FLII_NG_sec_Rot2p_complex)
   3 H2O[endoplasmic reticulum] + KLMA_70262_G2M9 [endoplasmic reticulum] → 3 D-glucose[endoplasmic reticulum] + KLMA_70262_G1M9 [endoplasmic reticulum]

4417. KLMA_70262_ERNG_FLIII_NG_Rot2p_complex ER Glycan trimming III (KLMA_70262_ERNG_FLIII_NG_sec_Rot2p_complex)
   3 H2O[endoplasmic reticulum] + KLMA_70262_G1M9 [endoplasmic reticulum] → 3 D-glucose[endoplasmic reticulum] + KLMA_70262_M9 [endoplasmic reticulum]

4418. KLMA_70262_ERNG_FLIV_NG_Mns1p_complex ER demanosylation I (KLMA_70262_ERNG_FLIV_NG_sec_Mns1p_complex)
   3 H2O[endoplasmic reticulum] + KLMA_70262_M9 [endoplasmic reticulum] → 3 D-mannose [endoplasmic reticulum] + KLMA_70262_M8 [endoplasmic reticulum]

4419. KLMA_70262_M8_COPII_TransM_ERGL1B_sec_Sec12p_Sar1p_Sec23p_Sec24p_Bet1p_Bos1p_complex Pre budding complex forming for soluble proteins (KLMA_70262_COPII_TransM_ERGL1B_sec_Sec12p_Sar1p_Sec23p_Sec24p_Bet1p_Bos1p_complex)
   H2O[endoplasmic reticulum] + GTP [endoplasmic reticulum] + KLMA_70262_M8 [endoplasmic reticulum] → H+[endoplasmic reticulum] + GDP [endoplasmic reticulum] + phosphate [endoplasmic reticulum] + KLMA_70262_M8_COP_coated [endoplasmic reticulum]

4420. KLMA_70262_M8_COPII_common_ERGLA_Sec12p_Sar1p_Sec23p_Sec24p_Erv29p COPII formation (KLMA_70262_COPII_ERGL_sec_Sec13p_Sec31p_Sec16p_Sed4p_Sec5p_Sec17p_complex)
   KLMA_70262_M8_COP_coated [endoplasmic reticulum] → KLMA 70262 M8 COP coated [cytoplasm]

4421. KLMA_70262_M8_COPII_common_ERGLA_Ypt1p_Uso1p_bug1p_Bet3p_Bet5p_Trs20p_Trs23p_Trs31p_Trs33p COPII fusion (KLMA_70262_COPII_ERGL_sec_Ypt1p_Uso1p_bug1p_Bet3p_Bet5p_Trs20p_Trs23p_Trs31p_Trs33p_complex)
   H2O [cytoplasm] + GTP [cytoplasm] + KLMA 70262 M8 COP coated [cytoplasm] → H+ [cytoplasm] + phosphate [cytoplasm] + GDP [cytoplasm] + KLMA 70262 M8[Golgi] [Golgi]

4422. KLMA 70262 M9 ERAD misfold sec Kar2p complex (KLMA_70262_misfold_ERAD_sec_Kar2p_complex)
   8 H2O[endoplasmic reticulum] + 8 ATP [endoplasmic reticulum] + KLMA_70262_M9 [endoplasmic reticulum] → 8 H+[endoplasmic reticulum] + 8 phosphate [endoplasmic reticulum] + 8 ADP [endoplasmic reticulum] + KLMA_70262_M9_misf [endoplasmic reticulum]

4423. KLMA_70262_M9_ER demanosylation_s_ERAD3A_sec_Mns1p_complex (KLMA_70262_ERAD3A_sec_Mns1p_complex)
   3 H2O[endoplasmic reticulum] + KLMA_70262_M9_misf_G1 [endoplasmic reticulum] → 3 D-mannose [endoplasmic reticulum] + KLMA_70262_M9_misf_G2 [endoplasmic reticulum]

4424. KLMA_70262_M9_ERNG_FL_NG_Htm1p_Pdi1P complex ER demanosylation (KLMA_70262_ERAD4A_sec_Mnl1p_Pdi1p_complex)
   3 H2O[endoplasmic reticulum] + KLMA_70262_M9_misf_G2 [endoplasmic reticulum] → 3 D-mannose [endoplasmic reticulum] + KLMA_70262_M9_misf_G3 [endoplasmic reticulum]

4425. KLMA 70262 M9 cycle accumulation sec acc kar2p complex (KLMA_70262_cycle_accumulation_sec_acc_Kar2p_complex)
   80 H2O[endoplasmic reticulum] + 80 ATP [endoplasmic reticulum] + KLMA_70262_M9_misf2 [endoplasmic reticulum] → 80 H+[endoplasmic reticulum] + 80 phosphate [endoplasmic reticulum] + 80 ADP [endoplasmic reticulum] + KLMA_70262_M9_misfolding_acc [endoplasmic reticulum]

4426. KLMA_70289_ERNG_FLI_NG_Cwh41p_complex ER Glycan trimming I (KLMA_70289_ERNG_FLI_NG_sec_Cwh41p_complex)
   3 H2O[endoplasmic reticulum] + KLMA_70289_G3M9 [endoplasmic reticulum] → 3 D-glucose[endoplasmic reticulum] + KLMA_70289_G2M9 [endoplasmic reticulum]

4427. KLMA_70289_ERNG_FLII_NG_Rot2p_complex ER Glycan trimming II (KLMA_70289_ERNG_FLII_NG_sec_Rot2p_complex)
   3 H2O[endoplasmic reticulum] + KLMA_70289_G2M9 [endoplasmic reticulum] → 3 D-glucose[endoplasmic reticulum] + KLMA_70289_G1M9 [endoplasmic reticulum]

4428. KLMA_70289_ERNG_FLIII_NG_Rot2p_complex ER Glycan trimming III (KLMA_70289_ERNG_FLIII_NG_sec_Rot2p_complex)
   3 H2O[endoplasmic reticulum] + KLMA_70289_G1M9 [endoplasmic reticulum] → 3 D-glucose[endoplasmic reticulum] + KLMA_70289_M9 [endoplasmic reticulum]

4429. KLMA_70289_ERNG_FLIV_NG_Mns1p_complex ER demanosylation I (KLMA_70289_ERNG_FLIV_NG_sec_Mns1p_complex)
   3 H2O[endoplasmic reticulum] + KLMA_70289_M9 [endoplasmic reticulum] → 3 D-mannose [endoplasmic reticulum] + KLMA_70289_M8 [endoplasmic reticulum]

4430. KLMA_70289_M8_COPII_TransM_ERGL1B_sec_Sec12p_Sar1p_Sec23p_Sec24p_Bet1p_Bos1p_complex Pre budding complex forming for soluble proteins (KLMA_70289_COPII_TransM_ERGL1B_sec_Sec12p_Sar1p_Sec23p_Sec24p_Bet1p_Bos1p_complex)
   H2O[endoplasmic reticulum] + GTP [endoplasmic reticulum] + KLMA_70289_M8 [endoplasmic reticulum] → H+[endoplasmic reticulum] + GDP [endoplasmic reticulum] + phosphate [endoplasmic reticulum] + KLMA_70289_M8_COP_coated [endoplasmic reticulum]

4431. KLMA_70289_M8_COPII_common_ERGLA_Sec12p_Sar1p_Sec23p_Sec24p_Erv29p COPII formation (KLMA_70289_COPII_ERGL_sec_Sec13p_Sec31p_Sec16p_Sed4p_Sec5p_Sec17p_complex)
   KLMA_70289_M8_COP_coated [endoplasmic reticulum] → KLMA 70289 M8 COP coated [cytoplasm]

4432. KLMA_70289_M8_COPII_common_ERGLA_Ypt1p_Uso1p_bug1p_Bet3p_Bet5p_Trs20p_Trs23p_Trs31p_Trs33p COPII fusion (KLMA_70289_COPII_ERGL_sec_Ypt1p_Uso1p_bug1p_Bet3p_Bet5p_Trs20p_Trs23p_Trs31p_Trs33p_complex)
   H2O [cytoplasm] + GTP [cytoplasm] + KLMA 70289 M8 COP coated [cytoplasm] → H+ [cytoplasm] + phosphate [cytoplasm] + GDP [cytoplasm] + KLMA 70289 M8[Golgi] [Golgi]

4433. KLMA 70289 M9 ERAD misfold sec Kar2p complex (KLMA_70289_misfold_ERAD_sec_Kar2p_complex)
   11 H2O[endoplasmic reticulum] + 11 ATP [endoplasmic reticulum] + KLMA_70289_M9 [endoplasmic reticulum] → 11 H+[endoplasmic reticulum] + 11 phosphate [endoplasmic reticulum] + 11 ADP [endoplasmic reticulum] + KLMA_70289_M9_misf [endoplasmic reticulum]

4434. KLMA_70289_M9_ER demanosylation_s_ERAD3A_sec_Mns1p_complex (KLMA_70289_ERAD3A_sec_Mns1p_complex)
   3 H2O[endoplasmic reticulum] + KLMA_70289_M9_misf_G1 [endoplasmic reticulum] → 3 D-mannose [endoplasmic reticulum] + KLMA_70289_M9_misf_G2 [endoplasmic reticulum]

4435. KLMA_70289_M9_ERNG_FL_NG_Htm1p_Pdi1P complex ER demanosylation (KLMA_70289_ERAD4A_sec_Mnl1p_Pdi1p_complex)
   3 H2O[endoplasmic reticulum] + KLMA_70289_M9_misf_G2 [endoplasmic reticulum] → 3 D-mannose [endoplasmic reticulum] + KLMA_70289_M9_misf_G3 [endoplasmic reticulum]

4436. KLMA_50637_GPI_the luminal part of the protein is attached to a GPI anchor via a phosphoethanolaminethe luminal part of the protein is attached to a GPI anchor via a phosphoethanolamine_GPIR_complex (KLMA_50637_GPIRI_sec_GPIR_complex)
   6-O-2-O-((2-aminoethyl)phosphoryl)-alpha-D-mannosyl-(1-2)-{alpha-D-mannosyl-2-O-((2-aminoethyl)phosphoryl)-(1-2)-alpha-D-mannosyl-(1-6)-2-O-((2-aminoethyl)phosphoryl)-alpha-D-mannosyl-(1-4)-alpha-D-glucosaminyl}-O-acyl-1-phosphatidyl-1D-myo-inositol [endoplasmic reticulum] + KLMA_50637 [endoplasmic reticulum] → H2O[endoplasmic reticulum] + KLMA_50637_GPI_G1 [endoplasmic reticulum]